One subsystem of 1496.5995.PATRIC.KEGGprot.bhi (csbl/cdifficile_diet_interactions), a genome-scale metabolic model of an organism or community that the file does not name: 3 reactions and 4 genes.
The model file names no subsystems; reactions are grouped by the subsystem or pathway that their identifiers have in BiGG, VMH, KEGG or MetaCyc, so a group may be only a fragment of its pathway.
Identifiers like cdf:CD630_22060 are KEGG genes, often of other species, which seem to stand in for this genome's matching genes.

reaction | equation | compartment | EC | gene rule | PMID
Perillyl-alcohol:NAD+ oxidoreductase | Perillyl alcohol + NAD <-> Perillaldehyde + NADH + H+ | cytosol | 1.1.1.144 | ag:AAC25032 | -
Aldehyde:NAD+ oxidoreductase | H2O + NAD + Perillaldehyde <-> Perillic acid + NADH + 2 H+ | cytosol | 1.2.1.3 | cdf:CD630_22060 | -
4-isopropenyl-7-methyloxepan-2-one lactonohydrolase | (4S,7R)-4-Isopropenyl-7-methyl-2-oxo-oxepanone + H2O -> (3S)-6-Hydroxy-3-isopropenyl-heptanoate + H+ | cytosol | 3.1.1.83 | lmoi:VV02_16325 or kphy:AOZ06_24390 | -

Subsystem: Limonene and pinene degradation